Nucleotide salvage pathway in Brachyspira pilosicoli 95 1000
Subsystem of AGORA2 Brachyspira pilosicoli 95 1000, a genome-scale metabolic model of Brachyspira pilosicoli 95 1000, version 2.01. It holds 4 reactions and 4 genes.

1. Adenine Phosphoribosyltransferase, EC 2.4.2.7, 2.4.2.8
   Adenine + 5-Phospho-alpha-D-ribose 1-diphosphate => AMP + Diphosphate  (cytosol)
   Genes: BP951000_RS03980 or BP951000_RS03980

2. Guanine Phosphoribosyltransferase, EC 2.4.2.22, 2.4.2.7, 2.4.2.8
   Guanine + 5-Phospho-alpha-D-ribose 1-diphosphate => GMP + Diphosphate  (cytosol)
   Genes: hpt or BP951000_RS09010

3. Hypoxanthine Phosphoribosyltransferase (Hypoxanthine), EC 2.4.2.8
   Hypoxanthine + 5-Phospho-alpha-D-ribose 1-diphosphate => IMP + Diphosphate  (cytosol)
   Genes: hpt

4. uracil phosphoribosyltransferase, EC 2.4.2.9
   5-Phospho-alpha-D-ribose 1-diphosphate + uracil => Diphosphate + UMP  (cytosol)
   Genes: pyrR and pyrR

Genes: BP951000_RS03980, hpt, BP951000_RS09010, pyrR